Toluene degradation - Corynebacterium glutamicum AR1
KEGG pathway cgq00623
Organism: Corynebacterium glutamicum AR1 (Prokaryotes > Bacteria > Actinomycetota > Corynebacterium)
The steps and any description are KEGG's general ones. This genome's genes are matched to them by orthology.
Only part of this genome's gene assignments is listed here.
Class: Metabolism > Xenobiotics biodegradation and metabolism

Reactions:
3-Cresol => 2,3-Dihydroxytoluene. 3-Cresol + Oxygen + NADPH + H+ <=> 2,3-Dihydroxytoluene + NADP+ + H2O (R03566, EC 1.14.13.7). Catalysed by phenol 2-monooxygenase (NADPH): CGLAR1_12870.
4-Methylcatechol => 3-Methyl-cis,cis-hexadienedioate. 4-Methylcatechol + Oxygen <=> 3-Methyl-cis,cis-hexadienedioate (R05299, EC 1.13.11.1). Catalysed by catechol 1,2-dioxygenase: CGLAR1_11355.
3-Methyl-cis,cis-hexadienedioate => 4-Methylmuconolactone. 4-Methylmuconolactone <=> 3-Methyl-cis,cis-hexadienedioate (R05300, EC 5.5.1.1). Catalysed by muconate cycloisomerase: CGLAR1_11350.
3-Methyl-cis,cis-hexadienedioate <=> 3-Methylmuconolactone (R09229, EC 5.5.1.1). Catalysed by muconate cycloisomerase: CGLAR1_11350.
2-Chloro-5-methylmaleylacetate => 5-Methylmaleylacetate. 2-Chloro-5-methylmaleylacetate + NADH + H+ <=> 5-Methylmaleylacetate + NAD+ + Hydrochloric acid (R09223, EC 1.3.1.32). Catalysed by maleylacetate reductase: CGLAR1_14660.
5-Methylmaleylacetate => 2-Methyl-3-oxoadipate. 5-Methylmaleylacetate + NADH + H+ <=> 2-Methyl-3-oxoadipate + NAD+ (R09224, EC 1.3.1.32). Catalysed by maleylacetate reductase: CGLAR1_14660.
